A KEGG organism pathway
Organism: Halorubrum ezzemoulense (Prokaryotes > Archaea > Methanobacteriota > Halorubrum)
Genes are placed on KEGG's reference pathway by orthology. The organism may not use every step.

Reaction sequence 1
1) Pyruvate => (S)-2-Acetolactate. (S)-2-Acetolactate + CO2 <=> 2 Pyruvate (R00226, EC 2.2.1.6). Catalysed by acetolactate synthase I/II/III large subunit: ilvB (EO776_06135), EO776_09230, EO776_16240; acetolactate synthase I/III small subunit: ilvN (EO776_06140).
2) (S)-2-Acetolactate <=> 3-Hydroxy-3-methyl-2-oxobutanoic acid (R05071, EC 1.1.1.86). Catalysed by ketol-acid reductoisomerase: ilvC (EO776_06145).
3) 3-Hydroxy-3-methyl-2-oxobutanoic acid => (R)-2,3-Dihydroxy-3-methylbutanoate. (R)-2,3-Dihydroxy-3-methylbutanoate + NADP+ <=> 3-Hydroxy-3-methyl-2-oxobutanoic acid + NADPH + H+ (R04440, EC 1.1.1.86). Catalysed by ketol-acid reductoisomerase: ilvC.
  Alternative to steps 2-3: (S)-2-Acetolactate => (R)-2,3-Dihydroxy-3-methylbutanoate. (R)-2,3-Dihydroxy-3-methylbutanoate + NADP+ <=> (S)-2-Acetolactate + NADPH + H+ (R04439, EC 1.1.1.86). Catalysed by ketol-acid reductoisomerase: ilvC.
4) (R)-2,3-Dihydroxy-3-methylbutanoate => 3-Methyl-2-oxobutanoic acid. (R)-2,3-Dihydroxy-3-methylbutanoate <=> 3-Methyl-2-oxobutanoic acid + H2O (R04441, EC 4.2.1.9). Catalysed by dihydroxy-acid dehydratase: ilvD (EO776_07740).
5) 3-Methyl-2-oxobutanoic acid <=> L-Valine. L-Valine + 2-Oxoglutarate <=> 3-Methyl-2-oxobutanoic acid + L-Glutamate (R01214, EC 2.6.1.42). Catalysed by branched-chain amino acid aminotransferase: EO776_01075, EO776_03660.
6) New starting compound: 2-Oxobutanoate => (S)-2-Aceto-2-hydroxybutanoate. Pyruvate + 2-Oxobutanoate <=> (S)-2-Aceto-2-hydroxybutanoate + CO2 (R08648, EC 2.2.1.6). Catalysed by acetolactate synthase I/II/III large subunit: ilvB, EO776_09230, EO776_16240; acetolactate synthase I/III small subunit: ilvN.
7) (S)-2-Aceto-2-hydroxybutanoate <=> (R)-3-Hydroxy-3-methyl-2-oxopentanoate (R05069, EC 1.1.1.86). Catalysed by ketol-acid reductoisomerase: ilvC.
8) (R)-3-Hydroxy-3-methyl-2-oxopentanoate => (R)-2,3-Dihydroxy-3-methylpentanoate. (R)-2,3-Dihydroxy-3-methylpentanoate + NADP+ <=> (R)-3-Hydroxy-3-methyl-2-oxopentanoate + NADPH + H+ (R05068, EC 1.1.1.86). Catalysed by ketol-acid reductoisomerase: ilvC.
9) (R)-2,3-Dihydroxy-3-methylpentanoate => (S)-3-Methyl-2-oxopentanoic acid. (R)-2,3-Dihydroxy-3-methylpentanoate <=> (S)-3-Methyl-2-oxopentanoic acid + H2O (R05070, EC 4.2.1.9). Catalysed by dihydroxy-acid dehydratase: ilvD.
10) (S)-3-Methyl-2-oxopentanoic acid <=> L-Isoleucine. L-Isoleucine + 2-Oxoglutarate <=> (S)-3-Methyl-2-oxopentanoic acid + L-Glutamate (R02199, EC 2.6.1.42). Catalysed by branched-chain amino acid aminotransferase: EO776_01075, EO776_03660.

Reaction sequence 2
1) Oxaloacetate + Acetyl-CoA => Citrate. Citrate + CoA <=> Acetyl-CoA + H2O + Oxaloacetate (R00351, EC 2.3.3.1, 2.3.3.5). Catalysed by citrate synthase: EO776_04755.
2) Citrate => Isocitrate. Citrate <=> cis-Aconitate + H2O (R01325, EC 4.2.1.3). Catalysed by aconitate hydratase: EO776_00570. Then: Isocitrate <=> cis-Aconitate + H2O (R01900, EC 4.2.1.3). Catalysed by aconitate hydratase: EO776_00570. Alternatively: Citrate <=> Isocitrate (R01324, EC 4.2.1.3). Catalysed by aconitate hydratase: EO776_00570.
3) Isocitrate => 2-Oxoglutarate. Isocitrate + NADP+ <=> Oxalosuccinate + NADPH + H+ (R01899, EC 1.1.1.42). Catalysed by isocitrate dehydrogenase: icd (EO776_12950). Then: Oxalosuccinate <=> 2-Oxoglutarate + CO2 (R00268, EC 1.1.1.42). Catalysed by isocitrate dehydrogenase: icd. Alternatively: Isocitrate + NADP+ <=> 2-Oxoglutarate + CO2 + NADPH + H+ (R00267, EC 1.1.1.42). Catalysed by isocitrate dehydrogenase: icd.

Reaction sequence 3
1) L-Glutamate => LysW-L-glutamate. L-Glutamate + alpha-Aminoadipate carrier protein LysW + ATP <=> LysW-L-glutamate + ADP + Orthophosphate (R10929, EC 6.3.2.60). Catalysed by glutamate---[amino group carrier protein] ligase: lysX (EO776_15095).
2) LysW-L-glutamate => LysW-L-glutamyl 5-phosphate. LysW-L-glutamate + ATP <=> LysW-L-glutamyl 5-phosphate + ADP (R10930, EC 2.7.2.19). Catalysed by [amino group carrier protein]-L-2-aminoadipate/L-glutamate 6-kinase: EO776_15105.
3) LysW-L-glutamyl 5-phosphate => LysW-L-glutamate 5-semialdehyde. LysW-L-glutamyl 5-phosphate + NADPH + H+ <=> LysW-L-glutamate 5-semialdehyde + NADP+ + Orthophosphate (R10931, EC 1.2.1.106). Catalysed by [amino group carrier protein]-6-phospho-L-2-aminoadipate/5-phospho-L-glutamate reductase: EO776_15100.
4) LysW-L-glutamate 5-semialdehyde => LysW-L-ornithine. LysW-L-glutamate 5-semialdehyde + L-Glutamate <=> LysW-L-ornithine + 2-Oxoglutarate (R10932, EC 2.6.1.-). Catalysed by [amino-group carrier protein]-gamma-(L-lysyl/L-ornithyl)-L-glutamate aminotransferase: EO776_15110.
5) LysW-L-ornithine => L-Ornithine. LysW-L-ornithine + H2O <=> L-Ornithine + alpha-Aminoadipate carrier protein LysW (R10933, EC 3.5.1.132). Catalysed by [amino group carrier protein]-lysine/ornithine hydrolase: EO776_15115.

Reaction sequence 4
1) Pyruvate => (R)-2-Methylmalate. Acetyl-CoA + Pyruvate + H2O <=> (R)-2-Methylmalate + CoA (R07399, EC 2.3.3.21). Catalysed by (R)-citramalate synthase: EO776_01415.
2) (R)-2-Methylmalate => 2-Methylmaleate. (R)-2-Methylmalate <=> 2-Methylmaleate + H2O (R03896, EC 4.2.1.35). Catalysed by 3-isopropylmalate/(R)-2-methylmalate dehydratase large subunit: leuC (EO776_06150), EO776_16370; 3-isopropylmalate/(R)-2-methylmalate dehydratase small subunit: leuD (EO776_06155), EO776_16365.
3) 2-Methylmaleate => D-erythro-3-Methylmalate. 2-Methylmaleate + H2O <=> D-erythro-3-Methylmalate (R03898, EC 4.2.1.35). Catalysed by 3-isopropylmalate/(R)-2-methylmalate dehydratase large subunit: leuC, EO776_16370; 3-isopropylmalate/(R)-2-methylmalate dehydratase small subunit: leuD, EO776_16365.
4) D-erythro-3-Methylmalate => 2-Oxobutanoate. 2-Oxobutanoate + CO2 + NADH + H+ <=> D-erythro-3-Methylmalate + NAD+ (R00994, EC 1.1.1.85). Catalysed by 3-isopropylmalate dehydrogenase: EO776_06160.

Reaction sequence 5
1) 3-Methyl-2-oxobutanoic acid + Acetyl-CoA => alpha-Isopropylmalate. alpha-Isopropylmalate + CoA <=> Acetyl-CoA + 3-Methyl-2-oxobutanoic acid + H2O (R01213, EC 2.3.3.13). Catalysed by 2-isopropylmalate synthase: EO776_06130.
2) alpha-Isopropylmalate => (2R,3S)-3-Isopropylmalate. alpha-Isopropylmalate <=> 2-Isopropylmaleate + H2O (R03968, EC 4.2.1.33). Catalysed by 3-isopropylmalate/(R)-2-methylmalate dehydratase large subunit: leuC, EO776_16370; 3-isopropylmalate/(R)-2-methylmalate dehydratase small subunit: leuD, EO776_16365. Then: (2R,3S)-3-Isopropylmalate <=> 2-Isopropylmaleate + H2O (R04001, EC 4.2.1.33). Catalysed by 3-isopropylmalate/(R)-2-methylmalate dehydratase large subunit: leuC, EO776_16370; 3-isopropylmalate/(R)-2-methylmalate dehydratase small subunit: leuD, EO776_16365.
3) (2R,3S)-3-Isopropylmalate => 4-Methyl-2-oxopentanoate. (2R,3S)-3-Isopropylmalate + NAD+ <=> (2S)-2-Isopropyl-3-oxosuccinate + NADH + H+ (R04426, EC 1.1.1.85). Catalysed by 3-isopropylmalate dehydrogenase: EO776_06160. Then: 4-Methyl-2-oxopentanoate + CO2 <=> (2S)-2-Isopropyl-3-oxosuccinate (R01652). Non-enzymatic.

Reaction sequence 6 (genes listed for only part of it)
1) L-2-Aminoadipate => LysW-gamma-L-alpha-aminoadipate. Reaction R09775. No gene is listed for this step.
2) LysW-gamma-L-alpha-aminoadipate => LysW-gamma-L-alpha-aminoadipyl 6-phosphate. LysW-gamma-L-alpha-aminoadipate + ATP <=> LysW-gamma-L-alpha-aminoadipyl 6-phosphate + ADP (R09776, EC 2.7.2.17). Catalysed by [amino group carrier protein]-L-2-aminoadipate/L-glutamate 6-kinase: EO776_15105.
3) LysW-gamma-L-alpha-aminoadipyl 6-phosphate => LysW-gamma-L-alpha-aminoadipate 6-semialdehyde. LysW-gamma-L-alpha-aminoadipyl 6-phosphate + NADPH + H+ <=> LysW-gamma-L-alpha-aminoadipate 6-semialdehyde + NADP+ + Orthophosphate (R09777, EC 1.2.1.103). Catalysed by [amino group carrier protein]-6-phospho-L-2-aminoadipate/5-phospho-L-glutamate reductase: EO776_15100.
4) LysW-gamma-L-alpha-aminoadipate 6-semialdehyde => LysW-gamma-L-lysine. LysW-gamma-L-alpha-aminoadipate 6-semialdehyde + L-Glutamate <=> LysW-gamma-L-lysine + 2-Oxoglutarate (R09778, EC 2.6.1.118). Catalysed by [amino-group carrier protein]-gamma-(L-lysyl/L-ornithyl)-L-glutamate aminotransferase: EO776_15110.
5) LysW-gamma-L-lysine => L-Lysine. LysW-gamma-L-lysine + H2O <=> L-Lysine + alpha-Aminoadipate carrier protein LysW (R09779, EC 3.5.1.130). Catalysed by [amino group carrier protein]-lysine/ornithine hydrolase: EO776_15115.

Further reactions
  N-Acetylornithine => L-Ornithine. N-Acetylornithine + H2O <=> Acetate + L-Ornithine (R00669, EC 3.5.1.16). Catalysed by acetylornithine deacetylase: EO776_07930, EO776_15290.
  L-Aspartate => 4-Phospho-L-aspartate. ATP + L-Aspartate <=> ADP + 4-Phospho-L-aspartate (R00480, EC 2.7.2.4). Catalysed by aspartate kinase: EO776_15595.
  4-Phospho-L-aspartate => L-Aspartate 4-semialdehyde. L-Aspartate 4-semialdehyde + Orthophosphate + NADP+ <=> 4-Phospho-L-aspartate + NADPH + H+ (R02291, EC 1.2.1.11). Catalysed by aspartate-semialdehyde dehydrogenase: asd (EO776_10835).
  Links 2-Oxoglutarate + L-Phenylalanine and L-Glutamate + Phenylpyruvate. L-Phenylalanine + 2-Oxoglutarate <=> Phenylpyruvate + L-Glutamate (R00694, EC 2.6.1.1). Catalysed by aspartate aminotransferase: EO776_05480, EO776_08450.
  Links 2-Oxoglutarate + L-Tyrosine and L-Glutamate + 3-(4-Hydroxyphenyl)pyruvate. L-Tyrosine + 2-Oxoglutarate <=> 3-(4-Hydroxyphenyl)pyruvate + L-Glutamate (R00734, EC 2.6.1.1). Catalysed by aspartate aminotransferase: EO776_05480, EO776_08450.
  2-Oxoglutarate => Succinyl-CoA. 2 Reduced ferredoxin + Succinyl-CoA + CO2 + 2 H+ <=> 2 Oxidized ferredoxin + 2-Oxoglutarate + CoA (R01197, EC 1.2.7.11, 1.2.7.3). Catalysed by 2-oxoglutarate/2-oxoacid ferredoxin oxidoreductase subunit alpha: EO776_04770; 2-oxoglutarate/2-oxoacid ferredoxin oxidoreductase subunit beta: EO776_04765, EO776_16670.
  2-Oxoglutarate => Succinyl-CoA. 2-Oxoglutarate + CoA + NAD+ <=> Succinyl-CoA + CO2 + NADH + H+ (R08549, EC 1.2.1.105). Catalysed by dihydrolipoyl dehydrogenase: lpdA (EO776_00700).
  2-Oxoadipate => Glutaryl-CoA. 2-Oxoadipate + CoA + NAD+ <=> Glutaryl-CoA + CO2 + NADH + H+ (R01933, EC 1.2.1.-). Catalysed by dihydrolipoyl dehydrogenase: lpdA.
  Pyruvate => Acetyl-CoA. Pyruvate + CoA + NAD+ <=> Acetyl-CoA + CO2 + NADH + H+ (R00209, EC 1.2.1.104). Catalysed by pyruvate dehydrogenase E1 component subunit alpha: pdhA (EO776_00685), EO776_05115; pyruvate dehydrogenase E1 component subunit beta: EO776_00690; dihydrolipoyl dehydrogenase: lpdA; pyruvate dehydrogenase E2 component (dihydrolipoyllysine-residue acetyltransferase): EO776_00695.
  Pyruvate => Acetyl-CoA. 2 Reduced ferredoxin + Acetyl-CoA + CO2 + 2 H+ <=> 2 Oxidized ferredoxin + Pyruvate + CoA (R01196, EC 1.2.7.1, 1.2.7.11). Catalysed by pyruvate ferredoxin oxidoreductase alpha subunit: EO776_04895; pyruvate ferredoxin oxidoreductase beta subunit: EO776_04890; 2-oxoglutarate/2-oxoacid ferredoxin oxidoreductase subunit alpha: EO776_04770; 2-oxoglutarate/2-oxoacid ferredoxin oxidoreductase subunit beta: EO776_04765, EO776_16670.
  3-Methyl-2-oxobutanoic acid => 2-Methylpropanoyl-CoA. 3-Methyl-2-oxobutanoic acid + CoA + NAD+ <=> 2-Methylpropanoyl-CoA + CO2 + NADH + H+ (R01210, EC 1.2.1.25). Catalysed by dihydrolipoyl dehydrogenase: lpdA.
  2-Oxobutanoate => Propanoyl-CoA. 2 Oxidized ferredoxin + 2-Oxobutanoate + CoA <=> 2 Reduced ferredoxin + Propanoyl-CoA + CO2 + 2 H+ (R01199, EC 1.2.7.1). Catalysed by pyruvate ferredoxin oxidoreductase alpha subunit: EO776_04895; pyruvate ferredoxin oxidoreductase beta subunit: EO776_04890.
  2-Oxobutanoate <=> (S)-2-Aminobutanoate. (S)-2-Aminobutanoate + 2-Oxoglutarate <=> 2-Oxobutanoate + L-Glutamate (R10991, EC 2.6.1.42). Catalysed by branched-chain amino acid aminotransferase: EO776_01075, EO776_03660.
  (S)-3-Methyl-2-oxopentanoic acid => (S)-2-Methylbutanoyl-CoA. (S)-3-Methyl-2-oxopentanoic acid + CoA + NAD+ <=> (S)-2-Methylbutanoyl-CoA + CO2 + NADH + H+ (R03171, EC 1.2.1.25). Catalysed by dihydrolipoyl dehydrogenase: lpdA.
  Oxaloacetate <=> L-Aspartate. L-Aspartate + 2-Oxoglutarate <=> Oxaloacetate + L-Glutamate (R00355, EC 2.6.1.1). Catalysed by aspartate aminotransferase: EO776_05480, EO776_08450.
  alpha-Isopropylmalate => (2R,3S)-3-Isopropylmalate. (2R,3S)-3-Isopropylmalate <=> alpha-Isopropylmalate (R10170, EC 4.2.1.33). Catalysed by 3-isopropylmalate/(R)-2-methylmalate dehydratase large subunit: leuC, EO776_16370; 3-isopropylmalate/(R)-2-methylmalate dehydratase small subunit: leuD, EO776_16365.
  (2R,3S)-3-Isopropylmalate => 4-Methyl-2-oxopentanoate. (2R,3S)-3-Isopropylmalate + NAD+ <=> 4-Methyl-2-oxopentanoate + CO2 + NADH + H+ (R10052, EC 1.1.1.85). Catalysed by 3-isopropylmalate dehydrogenase: EO776_06160.
  4-Methyl-2-oxopentanoate <=> L-Leucine. L-Leucine + 2-Oxoglutarate <=> 4-Methyl-2-oxopentanoate + L-Glutamate (R01090, EC 2.6.1.42). Catalysed by branched-chain amino acid aminotransferase: EO776_01075, EO776_03660.
  4-Methyl-2-oxopentanoate => 3-Methylbutanoyl-CoA. 4-Methyl-2-oxopentanoate + CoA + NAD+ <=> 3-Methylbutanoyl-CoA + CO2 + NADH + H+ (R01651, EC 1.2.1.25). Catalysed by dihydrolipoyl dehydrogenase: lpdA.
  L-Alanine <=> Pyruvate. L-Alanine + Glyoxylate <=> Pyruvate + Glycine (R00369, EC 2.6.1.44). Catalysed by alanine-glyoxylate transaminase / serine-glyoxylate transaminase / serine-pyruvate transaminase: EO776_07035.
  2-(2'-Methylthio)ethylmalic acid <=> 3-(2'-Methylthio)ethylmalic acid (R08620, EC 4.2.1.170). Catalysed by 3-isopropylmalate/(R)-2-methylmalate dehydratase large subunit: leuC, EO776_16370.
  Links 2-Oxo-5-methylthiopentanoic acid and Homomethionine. 2-Oxo-5-methylthiopentanoic acid + L-Amino acid <=> Homomethionine + 2-Oxo acid (R08622, EC 2.6.1.-). Catalysed by branched-chain amino acid aminotransferase: EO776_01075, EO776_03660.
  2-(3'-Methylthio)propylmalic acid <=> 3-(3'-Methylthio)propylmalic acid (R08624, EC 4.2.1.170). Catalysed by 3-isopropylmalate/(R)-2-methylmalate dehydratase large subunit: leuC, EO776_16370.
  Links 2-Oxo-6-methylthiohexanoic acid and Dihomomethionine. 2-Oxo-6-methylthiohexanoic acid + L-Amino acid <=> Dihomomethionine + 2-Oxo acid (R08626, EC 2.6.1.-). Catalysed by branched-chain amino acid aminotransferase: EO776_01075, EO776_03660.
  2-(4'-Methylthio)butylmalic acid <=> 3-(4'-Methylthio)butylmalic acid (R08628, EC 4.2.1.170). Catalysed by 3-isopropylmalate/(R)-2-methylmalate dehydratase large subunit: leuC, EO776_16370.
  2-(5'-Methylthio)pentylmalic acid <=> 3-(5'-Methylthio)pentylmalic acid (R08634, EC 4.2.1.170). Catalysed by 3-isopropylmalate/(R)-2-methylmalate dehydratase large subunit: leuC, EO776_16370.
  2-(6'-Methylthio)hexylmalic acid <=> 3-(6'-Methylthio)hexylmalic acid (R08641, EC 4.2.1.170). Catalysed by 3-isopropylmalate/(R)-2-methylmalate dehydratase large subunit: leuC, EO776_16370.
  2-(7'-Methylthio)heptylmalic acid <=> 3-(7'-Methylthio)heptylmalic acid (R08645, EC 4.2.1.170). Catalysed by 3-isopropylmalate/(R)-2-methylmalate dehydratase large subunit: leuC, EO776_16370.

The pathway described above: 2-Oxocarboxylic acid metabolism - Halorubrum ezzemoulense
KEGG pathway hezz01210
Class: Pathway map

Modules complete in this genome
  Valine/isoleucine biosynthesis, pyruvate => valine / 2-oxobutanoate => isoleucine (M00019)
  Citrate cycle, first carbon oxidation, oxaloacetate => 2-oxoglutarate (M00010)
  Citrate cycle, second carbon oxidation, 2-oxoglutarate => oxaloacetate (M00011)
  Ornithine biosynthesis, mediated by LysW, glutamate => ornithine (M00763)
  Isoleucine biosynthesis, pyruvate => 2-oxobutanoate (M00535)
  Leucine biosynthesis, 2-oxoisovalerate => 2-oxoisocaproate (M00432)
  Pyruvate oxidation, pyruvate => acetyl-CoA (M00307)
